A KEGG organism pathway
Organism: Escherichia coli W (Prokaryotes > Bacteria > Enterobacteria > Escherichia)
Projected from a reference pathway through KEGG orthologs, so not all of it need apply to this organism.

## Reaction sequence 1
1. 5-Phospho-alpha-D-ribose 1-diphosphate + L-Glutamine => 5-Phosphoribosylamine. 5-Phosphoribosylamine + Diphosphate + L-Glutamate <=> L-Glutamine + 5-Phospho-alpha-D-ribose 1-diphosphate + H2O (R01072, EC 2.4.2.14). Catalysed by amidophosphoribosyltransferase: purF (WFL_12245).
2. 5-Phosphoribosylamine => 5'-Phosphoribosylglycinamide. ATP + 5-Phosphoribosylamine + Glycine <=> ADP + Orthophosphate + 5'-Phosphoribosylglycinamide (R04144, EC 6.3.4.13). Catalysed by phosphoribosylamine---glycine ligase: purD (WFL_21240).
3. 5'-Phosphoribosylglycinamide => 5'-Phosphoribosyl-N-formylglycinamide. 10-Formyltetrahydrofolate + 5'-Phosphoribosylglycinamide <=> Tetrahydrofolate + 5'-Phosphoribosyl-N-formylglycinamide (R04325, EC 2.1.2.2). Catalysed by phosphoribosylglycinamide formyltransferase 1: purN (WFL_13340). Alternatively: Formate + ATP + 5'-Phosphoribosylglycinamide <=> ADP + Orthophosphate + 5'-Phosphoribosyl-N-formylglycinamide (R06974, EC 6.3.1.21). Catalysed by phosphoribosylglycinamide formyltransferase 2: purT (WFL_09925).
4. 5'-Phosphoribosyl-N-formylglycinamide => 2-(Formamido)-N1-(5'-phosphoribosyl)acetamidine. ATP + 5'-Phosphoribosyl-N-formylglycinamide + L-Glutamine + H2O <=> ADP + Orthophosphate + 2-(Formamido)-N1-(5'-phosphoribosyl)acetamidine + L-Glutamate (R04463, EC 6.3.5.3). Catalysed by phosphoribosylformylglycinamidine synthase: purL (WFL_13630).
5. 2-(Formamido)-N1-(5'-phosphoribosyl)acetamidine => Aminoimidazole ribotide. ATP + 2-(Formamido)-N1-(5'-phosphoribosyl)acetamidine <=> ADP + Orthophosphate + Aminoimidazole ribotide (R04208, EC 6.3.3.1). Catalysed by phosphoribosylformylglycinamidine cyclo-ligase: purM (WFL_13335).
6. Aminoimidazole ribotide => 5-Carboxyamino-1-(5-phospho-D-ribosyl)imidazole. ATP + Aminoimidazole ribotide + HCO3- <=> ADP + Orthophosphate + 5-Carboxyamino-1-(5-phospho-D-ribosyl)imidazole (R07404, EC 6.3.4.18). Catalysed by 5-(carboxyamino)imidazole ribonucleotide synthase: purK (WFL_02940).
7. 5-Carboxyamino-1-(5-phospho-D-ribosyl)imidazole <=> 1-(5-Phospho-D-ribosyl)-5-amino-4-imidazolecarboxylate (R07405, EC 5.4.99.18). Catalysed by 5-(carboxyamino)imidazole ribonucleotide mutase: purE (WFL_02945).
8. 1-(5-Phospho-D-ribosyl)-5-amino-4-imidazolecarboxylate <=> 1-(5'-Phosphoribosyl)-5-amino-4-(N-succinocarboxamide)-imidazole. ATP + 1-(5-Phospho-D-ribosyl)-5-amino-4-imidazolecarboxylate + L-Aspartate <=> ADP + Orthophosphate + 1-(5'-Phosphoribosyl)-5-amino-4-(N-succinocarboxamide)-imidazole (R04591, EC 6.3.2.6). Catalysed by phosphoribosylaminoimidazole-succinocarboxamide synthase: purC (WFL_13215).
9. 1-(5'-Phosphoribosyl)-5-amino-4-(N-succinocarboxamide)-imidazole <=> 1-(5'-Phosphoribosyl)-5-amino-4-imidazolecarboxamide. 1-(5'-Phosphoribosyl)-5-amino-4-(N-succinocarboxamide)-imidazole <=> Fumarate + 1-(5'-Phosphoribosyl)-5-amino-4-imidazolecarboxamide (R04559, EC 4.3.2.2). Catalysed by adenylosuccinate lyase: purB (WFL_06055).
10. 1-(5'-Phosphoribosyl)-5-amino-4-imidazolecarboxamide => 1-(5'-Phosphoribosyl)-5-formamido-4-imidazolecarboxamide. 10-Formyltetrahydrofolate + 1-(5'-Phosphoribosyl)-5-amino-4-imidazolecarboxamide <=> Tetrahydrofolate + 1-(5'-Phosphoribosyl)-5-formamido-4-imidazolecarboxamide (R04560, EC 2.1.2.3). Catalysed by phosphoribosylaminoimidazolecarboxamide formyltransferase / IMP cyclohydrolase: purH (WFL_21245).
11. 1-(5'-Phosphoribosyl)-5-formamido-4-imidazolecarboxamide <=> IMP. IMP + H2O <=> 1-(5'-Phosphoribosyl)-5-formamido-4-imidazolecarboxamide (R01127, EC 3.5.4.10). Catalysed by phosphoribosylaminoimidazolecarboxamide formyltransferase / IMP cyclohydrolase: purH.

## Reaction sequence 2 (genes listed for only part of it)
1. AMP => IMP. Reaction R00181. No gene is listed for this step.
2. IMP => Inosine. IMP + H2O <=> Inosine + Orthophosphate (R01126, EC 3.1.3.5, 3.1.3.-). Catalysed by 5'-nucleotidase: WFL_22560; 5'-nucleotidase: nagD (WFL_03575); 5'/3'-nucleotidase: surE (WFL_14405); 5'-nucleotidase / UDP-sugar diphosphatase: ushA (WFL_02740); GMP/IMP 5'-nucleotidase: yrfG (WFL_17850).
3. From the substrate of step 1: AMP => Adenosine. AMP + H2O <=> Adenosine + Orthophosphate (R00183, EC 3.1.3.5). Catalysed by 5'-nucleotidase: WFL_22560; 5'-nucleotidase: nagD; 5'/3'-nucleotidase: surE; 5'-nucleotidase / UDP-sugar diphosphatase: ushA.
4. Adenosine => Inosine. Adenosine + H2O <=> Inosine + Ammonia (R01560, EC 3.5.4.4). Catalysed by adenosine deaminase: add (WFL_08760); purine-nucleoside/S-methyl-5'-thioadenosine phosphorylase / adenosine deaminase: WFL_13795.
5. Inosine <=> Hypoxanthine. Inosine + Orthophosphate <=> Hypoxanthine + alpha-D-Ribose 1-phosphate (R01863, EC 2.4.2.1). Catalysed by purine-nucleoside phosphorylase: deoD (WFL_23115); purine-nucleoside/S-methyl-5'-thioadenosine phosphorylase / adenosine deaminase: WFL_13795; purine/pyrimidine-nucleoside phosphorylase: WFL_02275.
6. Hypoxanthine => Xanthine. Hypoxanthine + NAD+ + H2O <=> Xanthine + NADH + H+ (R01768, EC 1.17.1.4). Catalysed by xanthine dehydrogenase molybdenum-binding subunit: xdhA (WFL_15230); xanthine dehydrogenase YagR molybdenum-binding subunit: yagR (WFL_01755); xanthine dehydrogenase YagS FAD-binding subunit: yagS (WFL_01760); xanthine dehydrogenase FAD-binding subunit: xdhB (WFL_15235); xanthine dehydrogenase iron-sulfur-binding subunit: xdhC (WFL_15240); xanthine dehydrogenase YagT iron-sulfur-binding subunit: yagT (WFL_01765).
7. Xanthine => Urate. Xanthine + NAD+ + H2O <=> Urate + NADH + H+ (R02103, EC 1.17.1.4). Catalysed by xanthine dehydrogenase molybdenum-binding subunit: xdhA; xanthine dehydrogenase YagR molybdenum-binding subunit: yagR; xanthine dehydrogenase YagS FAD-binding subunit: yagS; xanthine dehydrogenase FAD-binding subunit: xdhB; xanthine dehydrogenase iron-sulfur-binding subunit: xdhC; xanthine dehydrogenase YagT iron-sulfur-binding subunit: yagT.

## Reaction sequence 3
1. IMP => Xanthosine 5'-phosphate. IMP + NAD+ + H2O <=> Xanthosine 5'-phosphate + NADH + H+ (R01130, EC 1.1.1.205). Catalysed by IMP dehydrogenase: guaB (WFL_13385).
2. Xanthosine 5'-phosphate => GMP. ATP + Xanthosine 5'-phosphate + Ammonia <=> AMP + Diphosphate + GMP (R01230, EC 6.3.5.2). Catalysed by GMP synthase (glutamine-hydrolysing): guaA (WFL_13380). Alternatively: ATP + Xanthosine 5'-phosphate + L-Glutamine + H2O <=> AMP + Diphosphate + GMP + L-Glutamate (R01231, EC 6.3.5.2). Catalysed by GMP synthase (glutamine-hydrolysing): guaA.
3. GMP <=> GDP. ATP + GMP <=> ADP + GDP (R00332, EC 2.7.4.8). Catalysed by guanylate kinase: gmk (WFL_19180).
4. GDP <=> GTP. ATP + GDP <=> ADP + GTP (R00330, EC 2.7.4.6). Catalysed by nucleoside-diphosphate kinase: ndk (WFL_13435).

## Reaction sequence 4
1. IMP => N6-(1,2-Dicarboxyethyl)-AMP. GTP + IMP + L-Aspartate <=> GDP + Orthophosphate + N6-(1,2-Dicarboxyethyl)-AMP (R01135, EC 6.3.4.4). Catalysed by adenylosuccinate synthase: purA (WFL_22075).
2. N6-(1,2-Dicarboxyethyl)-AMP => AMP. N6-(1,2-Dicarboxyethyl)-AMP <=> Fumarate + AMP (R01083, EC 4.3.2.2). Catalysed by adenylosuccinate lyase: purB.
3. AMP <=> ADP. ATP + AMP <=> 2 ADP (R00127, EC 2.7.4.3). Catalysed by adenylate kinase: adk (WFL_02710).
4. ADP <=> ATP. ATP + NDP <=> ADP + Nucleoside triphosphate (R00331, EC 2.7.4.6). Catalysed by nucleoside-diphosphate kinase: ndk.

## Reaction sequence 5
1. ADP => dADP. dADP + Thioredoxin disulfide + H2O <=> Thioredoxin + ADP (R02017, EC 1.17.4.1). Catalysed by ribonucleoside-diphosphate reductase alpha chain: nrdA (WFL_11885), nrdE (WFL_14035); ribonucleoside-diphosphate reductase beta chain: nrdB (WFL_11890), nrdF (WFL_14040).
2. dADP <=> dATP. ATP + dADP <=> ADP + dATP (R01137, EC 2.7.4.6). Catalysed by nucleoside-diphosphate kinase: ndk.
3. New starting compound: GDP => dGDP. dGDP + Thioredoxin disulfide + H2O <=> GDP + Thioredoxin (R02019, EC 1.17.4.1). Catalysed by ribonucleoside-diphosphate reductase alpha chain: nrdA, nrdE; ribonucleoside-diphosphate reductase beta chain: nrdB, nrdF.
4. dGDP <=> dGTP. ATP + dGDP <=> ADP + dGTP (R01857, EC 2.7.4.6). Catalysed by nucleoside-diphosphate kinase: ndk.
5. New starting compound: CDP => dCDP. dCDP + Thioredoxin disulfide + H2O <=> Thioredoxin + CDP (R02024, EC 1.17.4.1). Catalysed by ribonucleoside-diphosphate reductase alpha chain: nrdA, nrdE; ribonucleoside-diphosphate reductase beta chain: nrdB, nrdF.
6. dCDP => dCTP. ATP + dCDP <=> ADP + dCTP (R02326, EC 2.7.4.6). Catalysed by nucleoside-diphosphate kinase: ndk.
7. New starting compound: UDP => dUDP. dUDP + Thioredoxin disulfide + H2O <=> Thioredoxin + UDP (R02018, EC 1.17.4.1). Catalysed by ribonucleoside-diphosphate reductase alpha chain: nrdA, nrdE; ribonucleoside-diphosphate reductase beta chain: nrdB, nrdF.
8. dUDP => dUTP. ATP + dUDP <=> ADP + dUTP (R02331, EC 2.7.4.6). Catalysed by nucleoside-diphosphate kinase: ndk.

## Reaction sequence 6
1. GMP => Guanosine. GMP + H2O <=> Guanosine + Orthophosphate (R01227, EC 3.1.3.5, 3.1.3.-). Catalysed by 5'-nucleotidase: WFL_22560; 5'-nucleotidase: nagD; 5'/3'-nucleotidase: surE; 5'-nucleotidase / UDP-sugar diphosphatase: ushA; GMP/IMP 5'-nucleotidase: yrfG.
2. Guanosine <=> Guanine. Guanosine + Orthophosphate <=> Guanine + alpha-D-Ribose 1-phosphate (R02147, EC 2.4.2.1). Catalysed by purine-nucleoside phosphorylase: deoD; purine-nucleoside/S-methyl-5'-thioadenosine phosphorylase / adenosine deaminase: WFL_13795; purine/pyrimidine-nucleoside phosphorylase: WFL_02275.
3. Guanine => Xanthine. Guanine + H2O <=> Xanthine + Ammonia (R01676, EC 3.5.4.3). Catalysed by guanine deaminase: guaD (WFL_15315).
4. Xanthine => Urate. Reaction R02103 (xdhA, yagR, yagS, xdhB, xdhC, yagT), as in step 7 of reaction sequence 2.

## Further reactions
  5-Hydroxyisourate => 5-Hydroxy-2-oxo-4-ureido-2,5-dihydro-1H-imidazole-5-carboxylate. 5-Hydroxyisourate + H2O <=> 5-Hydroxy-2-oxo-4-ureido-2,5-dihydro-1H-imidazole-5-carboxylate (R06601, EC 3.5.2.17). Catalysed by 5-hydroxyisourate hydrolase: hiuH (WFL_10505).
  (S)-Allantoin <=> Allantoate. (S)-Allantoin + H2O <=> Allantoate (R02425, EC 3.5.2.5). Catalysed by allantoinase: allB (WFL_02890).
  D-Ribose 5-phosphate => 5-Phospho-alpha-D-ribose 1-diphosphate. ATP + D-Ribose 5-phosphate <=> AMP + 5-Phospho-alpha-D-ribose 1-diphosphate (R01049, EC 2.7.6.1). Catalysed by ribose-phosphate pyrophosphokinase: prs (WFL_06335).
  1-(5'-Phosphoribosyl)-5-amino-4-imidazolecarboxamide <=> 5-Amino-4-imidazolecarboxyamide. 1-(5'-Phosphoribosyl)-5-amino-4-imidazolecarboxamide + Diphosphate <=> 5-Amino-4-imidazolecarboxyamide + 5-Phospho-alpha-D-ribose 1-diphosphate (R04378, EC 2.4.2.7). Catalysed by adenine phosphoribosyltransferase: apt (WFL_02685).
  AMP => Adenine. AMP + H2O <=> Adenine + D-Ribose 5-phosphate (R00182, EC 3.2.2.4). Catalysed by AMP nucleosidase: amn (WFL_10555); pyrimidine/purine-5'-nucleotide nucleosidase: WFL_14680.
  Adenine => Hypoxanthine. Adenine + H2O <=> Hypoxanthine + Ammonia (R01244, EC 3.5.4.2). Catalysed by adenine deaminase: ade (WFL_19360).
  Hypoxanthine => IMP. IMP + Diphosphate <=> Hypoxanthine + 5-Phospho-alpha-D-ribose 1-diphosphate (R01132, EC 2.4.2.8). Catalysed by hypoxanthine phosphoribosyltransferase: hpt (WFL_00600).
  Adenine <=> Deoxyadenosine. Deoxyadenosine + Orthophosphate <=> Adenine + 2-Deoxy-D-ribose 1-phosphate (R02557, EC 2.4.2.1). Catalysed by purine-nucleoside phosphorylase: deoD.
  dAMP <=> dADP. ATP + dAMP <=> ADP + dADP (R01547, EC 2.7.4.3). Catalysed by adenylate kinase: adk.
  dAMP <=> Deoxyadenosine. dAMP + H2O <=> Deoxyadenosine + Orthophosphate (R02088, EC 3.1.3.5, 3.1.3.89). Catalysed by 5'-nucleotidase: WFL_22560; 5'-nucleotidase: nagD; 5'/3'-nucleotidase: surE; 5'-deoxynucleotidase: yfbR (WFL_12135); 5'-nucleotidase / UDP-sugar diphosphatase: ushA.
  Deoxyadenosine => Deoxyinosine. Deoxyadenosine + H2O <=> Deoxyinosine + Ammonia (R02556, EC 3.5.4.4). Catalysed by adenosine deaminase: add.
  Deoxyinosine <=> Hypoxanthine. Deoxyinosine + Orthophosphate <=> Hypoxanthine + 2-Deoxy-D-ribose 1-phosphate (R02748, EC 2.4.2.1). Catalysed by purine-nucleoside phosphorylase: deoD.
  AMP <=> Adenine. AMP + Diphosphate <=> Adenine + 5-Phospho-alpha-D-ribose 1-diphosphate (R00190, EC 2.4.2.7). Catalysed by adenine phosphoribosyltransferase: apt.
  Inosine <=> IMP. ATP + Inosine <=> ADP + IMP (R01131, EC 2.7.1.73). Catalysed by inosine kinase: gsk (WFL_02725).
  Adenosine <=> Adenine. Adenosine + Orthophosphate <=> Adenine + alpha-D-Ribose 1-phosphate (R01561, EC 2.4.2.1). Catalysed by purine-nucleoside phosphorylase: deoD; purine-nucleoside/S-methyl-5'-thioadenosine phosphorylase / adenosine deaminase: WFL_13795; purine/pyrimidine-nucleoside phosphorylase: WFL_02275.
  Xanthine => Xanthosine 5'-phosphate. Xanthosine 5'-phosphate + Diphosphate <=> Xanthine + 5-Phospho-alpha-D-ribose 1-diphosphate (R02142, EC 2.4.2.22, 2.4.2.8). Catalysed by hypoxanthine phosphoribosyltransferase: hpt; xanthine phosphoribosyltransferase: gpt (WFL_01715).
  Xanthosine 5'-phosphate => Xanthosine. Xanthosine 5'-phosphate + H2O <=> Xanthosine + Orthophosphate (R02719, EC 3.1.3.5). Catalysed by 5'-nucleotidase: WFL_22560; 5'-nucleotidase: nagD; 5'/3'-nucleotidase: surE; 5'-nucleotidase / UDP-sugar diphosphatase: ushA.
  Xanthosine <=> Xanthine. Xanthosine + Orthophosphate <=> Xanthine + alpha-D-Ribose 1-phosphate (R02297, EC 2.4.2.1). Catalysed by purine-nucleoside phosphorylase: deoD; purine/pyrimidine-nucleoside phosphorylase: WFL_02275.
  Allantoate => (S)-Ureidoglycine. Allantoate + H2O <=> (S)-Ureidoglycine + Ammonia + CO2 (R02423, EC 3.5.3.9). Catalysed by allantoate deiminase: allC (WFL_02910).
  (S)-Ureidoglycine => (S)-Ureidoglycolate. (S)-Ureidoglycine + H2O <=> (S)-Ureidoglycolate + Ammonia (R05554, EC 3.5.3.26). Catalysed by (S)-ureidoglycine aminohydrolase: WFL_02905.
  (S)-Ureidoglycolate <=> Urea + Glyoxylate. (S)-Ureidoglycolate <=> Glyoxylate + Urea (R00776, EC 4.3.2.3). Catalysed by ureidoglycolate lyase: allA (WFL_02860).
  (S)-Ureidoglycolate => Oxalureate. (S)-Ureidoglycolate + NAD+ <=> Oxalureate + NADH + H+ (R02935, EC 1.1.1.350). Catalysed by ureidoglycolate dehydrogenase (NAD+): allD (WFL_02915).
  Oxalureate => Oxamate + Carbamoyl phosphate. Carbamoyl phosphate + Oxamate <=> Orthophosphate + Oxalureate (R02937, EC 2.1.3.5). Catalysed by oxamate carbamoyltransferase subunit AllF: fdrA (WFL_02920).
  Carbamoyl phosphate => HCO3- + Ammonia. ATP + Ammonia + HCO3- <=> ADP + Carbamoyl phosphate + H2O (R00150, EC 2.7.2.2). Catalysed by carbamate kinase: yahI (WFL_01950), ybcF (WFL_02935), yqeA (WFL_15270).
  (S)-Ureidoglycolate => Oxalureate. (S)-Ureidoglycolate + NADP+ <=> Oxalureate + NADPH + H+ (R02936, EC 1.1.1.154). Catalysed by ureidoglycolate dehydrogenase (NAD+): allD.
  P1,P4-Bis(5'-adenosyl)tetraphosphate => ADP. P1,P4-Bis(5'-adenosyl)tetraphosphate + H2O <=> 2 ADP (R00125, EC 3.6.1.41). Catalysed by bis(5'-nucleosyl)-tetraphosphatase (symmetrical): apaH (WFL_00245).
  ATP => AMP. ATP + H2O <=> AMP + Diphosphate (R00087, EC 3.6.1.9). Catalysed by nucleoside triphosphate diphosphatase: mazG (WFL_14600).
  ATP => 3',5'-Cyclic AMP. ATP <=> 3',5'-Cyclic AMP + Diphosphate (R00089, EC 4.6.1.1). Catalysed by adenylate cyclase, class 1: cyaA (WFL_20025).
  3',5'-Cyclic AMP => AMP. 3',5'-Cyclic AMP + H2O <=> AMP (R00191, EC 3.1.4.53). Catalysed by 3',5'-cyclic-AMP phosphodiesterase: cpdA (WFL_16125).
  ATP => dATP. ATP + Formate <=> dATP + CO2 + H2O (R11634, EC 1.1.98.6). Catalysed by ribonucleoside-triphosphate reductase (formate): nrdD (WFL_22385).
  GMP => IMP. IMP + Ammonia + NADP+ <=> GMP + NADPH + H+ (R01134, EC 1.7.1.7). Catalysed by GMP reductase: guaC (WFL_00500).
  GMP <=> Guanosine. ATP + Guanosine <=> ADP + GMP (R01228, EC 2.7.1.73). Catalysed by inosine kinase: gsk.
  Guanine => GMP. GMP + Diphosphate <=> Guanine + 5-Phospho-alpha-D-ribose 1-diphosphate (R01229, EC 2.4.2.22, 2.4.2.8). Catalysed by hypoxanthine phosphoribosyltransferase: hpt; xanthine phosphoribosyltransferase: gpt.
  dGTP => dGMP. dGTP + H2O <=> dGMP + Diphosphate (R01855, EC 3.6.1.-). Catalysed by XTP/dITP diphosphohydrolase: rdgB (WFL_15690).
  dGMP <=> Deoxyguanosine. dGMP + H2O <=> Deoxyguanosine + Orthophosphate (R01968, EC 3.1.3.5, 3.1.3.89). Catalysed by 5'-nucleotidase: WFL_22560; 5'-nucleotidase: nagD; 5'/3'-nucleotidase: surE; 5'-deoxynucleotidase: yfbR; 5'-nucleotidase / UDP-sugar diphosphatase: ushA.
  dGMP <=> dGDP. ATP + dGMP <=> ADP + dGDP (R02090, EC 2.7.4.8). Catalysed by guanylate kinase: gmk.
  N6-Succino-2-amino-2'-deoxyadenylate => dZMP. N6-Succino-2-amino-2'-deoxyadenylate <=> dZMP + Fumarate (R12851, EC 4.3.2.2). Catalysed by adenylosuccinate lyase: purB.
  dZMP => dZDP. dZMP + ATP <=> dZDP + ADP (R12852, EC 2.7.4.8). Catalysed by guanylate kinase: gmk.
  dZDP => dZTP. dZDP + ATP <=> dZTP + ADP (R12853, EC 2.7.4.6). Catalysed by nucleoside-diphosphate kinase: ndk.
  Deoxyguanosine <=> Guanine. Deoxyguanosine + Orthophosphate <=> Guanine + 2-Deoxy-D-ribose 1-phosphate (R01969, EC 2.4.2.1). Catalysed by purine-nucleoside phosphorylase: deoD.
  dGTP => Deoxyguanosine. dGTP + H2O <=> Deoxyguanosine + Triphosphate (R01856, EC 3.1.5.1). Catalysed by dGTPase: dgt (WFL_00780).
  GTP => GMP. GTP + H2O <=> GMP + Diphosphate (R00426, EC 3.6.1.9). Catalysed by nucleoside triphosphate diphosphatase: mazG.
  GTP => Guanosine 3'-diphosphate 5'-triphosphate. ATP + GTP <=> AMP + Guanosine 3'-diphosphate 5'-triphosphate (R00429, EC 2.7.6.5). Catalysed by GTP pyrophosphokinase: relA (WFL_14615); GTP diphosphokinase / guanosine-3',5'-bis(diphosphate) 3'-diphosphatase: spoT (WFL_19190).
  Guanosine 3'-diphosphate 5'-triphosphate <=> Guanosine 3',5'-bis(diphosphate). Guanosine 3'-diphosphate 5'-triphosphate + H2O <=> Guanosine 3',5'-bis(diphosphate) + Orthophosphate (R03409, EC 3.6.1.11, 3.6.1.40). Catalysed by exopolyphosphatase / guanosine-5'-triphosphate,3'-diphosphate pyrophosphatase: ppx (WFL_13350), gpp (WFL_19900).
  Guanosine 3',5'-bis(diphosphate) <=> GDP. Guanosine 3',5'-bis(diphosphate) + H2O <=> GDP + Diphosphate (R00336, EC 3.1.7.2). Catalysed by GTP diphosphokinase / guanosine-3',5'-bis(diphosphate) 3'-diphosphatase: spoT.
  GTP => 3',5'-Cyclic GMP. GTP <=> 3',5'-Cyclic GMP + Diphosphate (R00434, EC 4.6.1.1). Catalysed by adenylate cyclase, class 1: cyaA.
  GTP => dGTP. GTP + Formate <=> dGTP + CO2 + H2O (R11633, EC 1.1.98.6). Catalysed by ribonucleoside-triphosphate reductase (formate): nrdD.
  ITP => IDP. ITP + H2O <=> IDP + Orthophosphate (R00719, EC 3.6.1.73). Catalysed by inosine/xanthosine triphosphatase: yjjX (WFL_23165).
  IDP <=> ITP. ATP + IDP <=> ADP + ITP (R00722, EC 2.7.4.6). Catalysed by nucleoside-diphosphate kinase: ndk.
  ITP => IMP. ITP + H2O <=> IMP + Diphosphate (R00720, EC 3.6.1.66). Catalysed by XTP/dITP diphosphohydrolase: rdgB; nucleoside triphosphate diphosphatase: mazG.
  ADP-ribose => D-Ribose 5-phosphate. ADP-ribose + H2O <=> AMP + D-Ribose 5-phosphate (R01054, EC 3.6.1.13, 3.6.1.-). Catalysed by ADP-ribose diphosphatase: nudF (WFL_16135); ADP compounds hydrolase: nudE (WFL_17840).
  alpha-D-Ribose 1-phosphate <=> D-Ribose 5-phosphate (R01057, EC 5.4.2.2, 5.4.2.7). Catalysed by phosphoglucomutase: pgm (WFL_03640); phosphopentomutase: yhfW (WFL_17755), deoB (WFL_23110).
  XTP => Xanthosine 5'-phosphate. XTP + H2O <=> Xanthosine 5'-phosphate + Diphosphate (R02720, EC 3.6.1.66). Catalysed by XTP/dITP diphosphohydrolase: rdgB.
  dIDP <=> dITP. ATP + dIDP <=> ADP + dITP (R03530, EC 2.7.4.6). Catalysed by nucleoside-diphosphate kinase: ndk.
  dITP => 2'-Deoxyinosine 5'-phosphate. dITP + H2O <=> 2'-Deoxyinosine 5'-phosphate + Diphosphate (R03531, EC 3.6.1.66). Catalysed by XTP/dITP diphosphohydrolase: rdgB.
  2',3'-Cyclic AMP => 3'-AMP. 2',3'-Cyclic AMP + H2O <=> 3'-AMP (R03537, EC 3.1.4.16). Catalysed by 2',3'-cyclic-nucleotide 2'-phosphodiesterase / 3'-nucleotidase: cpdB (WFL_22270).
  3'-AMP => Adenosine. 3'-AMP + H2O <=> Adenosine + Orthophosphate (R01562, EC 3.1.3.6). Catalysed by 2',3'-cyclic-nucleotide 2'-phosphodiesterase / 3'-nucleotidase: cpdB; 5'/3'-nucleotidase: surE.
  2',3'-Cyclic GMP => Guanosine 3'-phosphate. 2',3'-Cyclic GMP + H2O <=> Guanosine 3'-phosphate (R05135, EC 3.1.4.16). Catalysed by 2',3'-cyclic-nucleotide 2'-phosphodiesterase / 3'-nucleotidase: cpdB.
  Guanosine 3'-phosphate => Guanosine. Guanosine 3'-phosphate + H2O <=> Guanosine + Orthophosphate (R02148, EC 3.1.3.6). Catalysed by 2',3'-cyclic-nucleotide 2'-phosphodiesterase / 3'-nucleotidase: cpdB; 5'/3'-nucleotidase: surE.
  Sulfate => Adenylyl sulfate. ATP + Sulfate <=> Diphosphate + Adenylyl sulfate (R00529, EC 2.7.7.4). Catalysed by sulfate adenylyltransferase subunit 1: cysN (WFL_14440); sulfate adenylyltransferase subunit 2: cysD (WFL_14445).
  Adenylyl sulfate => 3'-Phosphoadenylyl sulfate. ATP + Adenylyl sulfate <=> ADP + 3'-Phosphoadenylyl sulfate (R00509, EC 2.7.1.25). Catalysed by adenylylsulfate kinase: cysC (WFL_14435).

Name of this pathway: Purine metabolism - Escherichia coli W
KEGG pathway ell00230
Class: Metabolism > Nucleotide metabolism

## Modules complete in this genome
  De novo purine biosynthesis, PRPP + glutamine => IMP (M00048)
  Adenine ribonucleotide biosynthesis, IMP => ADP,ATP (M00049)
  Guanine ribonucleotide biosynthesis, IMP => GDP,GTP (M00050)
  Deoxyribonucleotide biosynthesis, ADP/GDP/CDP/UDP => dATP/dGTP/dCTP/dUTP (M00053)
  PRPP biosynthesis, ribose-5P => PRPP (M00005)
  Guanine ribonucleotide degradation, GMP => Urate (M00959)
  Adenine ribonucleotide degradation, AMP => Urate (M00958)
